Amino sugar and nucleotide sugar metabolism in Staphylococcus succinus
Subsystem of KBase model GCF_001902315.1, a genome-scale metabolic model of Staphylococcus succinus. It holds 13 reactions and 16 genes.
The model file names no subsystems; reactions are grouped by the subsystem or pathway that their identifiers have in BiGG, VMH, KEGG or MetaCyc, so a group may be only a fragment of its pathway.

- Neu5Ac <-> Pyruvate + N-Acetyl-D-mannosamine in the cytosol. N-Acetylneuraminate pyruvate-lyase (N-acetyl-D-mannosamine-forming) (EC 2.7.1.59, 4.1.3.3, 4.2.1.66), encoded by BK815_RS11460.
- ATP + N-Acetyl-D-mannosamine <-> ADP + H+ + N-Acetylmannosamine 6-phosphate in the cytosol. ATP:N-acyl-D-mannosamine 6-phosphotransferase (EC 2.7.1.60), encoded by BK815_RS11455.
- N-Acetyl-D-glucosamine 6-phosphate <-> N-Acetylmannosamine 6-phosphate in the cytosol. N-Acetyl-D-glucosamine 6-phosphate 2-epimerase (EC 5.1.3.9), encoded by BK815_RS11445.
- H2O + N-Acetyl-D-glucosamine 6-phosphate <-> Acetate + D-Glucosamine phosphate in the cytosol. N-Acetyl-D-glucosamine-6-phosphate amidohydrolase (EC 3.5.1.25), encoded by BK815_RS06815.
- H2O + D-Glucosamine phosphate -> NH3 + D-fructose-6-phosphate in the cytosol. D-glucosamine-6-phosphate aminohydrolase (ketol isomerizing) (EC 3.5.99.6), encoded by BK815_RS10825 and BK815_RS07470.
- D-Glucosamine1-phosphate <-> D-Glucosamine phosphate in the cytosol. D-Glucosamine 1-phosphate 1,6-phosphomutase (EC 5.4.2.10), encoded by BK815_RS03790 and BK815_RS05505 and BK815_RS13110.
- NADP + UDP-MurNAc <-> NADPH + H+ + UDP-N-acetylglucosamine enolpyruvate in the cytosol. UDP-N-acetylmuramate:NADP+ oxidoreductase (EC 1.1.1.158, 1.3.1.98), encoded by BK815_RS06630.
- UDP-N-acetylglucosamine + Phosphoenolpyruvate <-> Phosphate + UDP-N-acetylglucosamine enolpyruvate in the cytosol. Phosphoenolpyruvate:UDP-N-acetyl-D-glucosamine 1-carboxyvinyl-transferase (EC 2.5.1.7), encoded by BK815_RS00180 and BK815_RS00300.
- Acetyl-CoA + D-Glucosamine1-phosphate -> CoA + H+ + N-Acetyl-D-glucosamine1-phosphate in the cytosol. Acetyl-CoA:D-glucosamine-1-phosphate N-acetyltransferase (EC 2.3.1.157), encoded by BK815_RS08035.
- UTP + N-Acetyl-D-glucosamine1-phosphate <-> PPi + UDP-N-acetylglucosamine in the cytosol. UTP:N-acetyl-alpha-D-glucosamine-1-phosphate uridylyltransferase (EC 2.7.7.23), encoded by BK815_RS08035 or BK815_RS13020.
- H2O + UDP-N-acetylglucosamine -> UDP + N-Acetyl-D-mannosamine in the cytosol. UDP-N-acetyl-D-glucosamine 2-epimerase (EC 3.2.1.183, 5.1.3.14), encoded by BK815_RS00245.
- UDP-N-acetylglucosamine <-> UDP-N-acetyl-D-galactosamine in the cytosol. UDP-N-acetyl-D-glucosamine 4-epimerase (EC 5.1.3.2, 5.1.3.7), encoded by BK815_RS12590.
- UDP-N-acetylglucosamine <-> UDP-N-acetyl-D-mannosamine in the cytosol. UDP-N-acetyl-D-glucosamine 2-epimerase (EC 5.1.3.14), encoded by BK815_RS00245.

Genes: BK815_RS11460, BK815_RS00245, BK815_RS12590, BK815_RS06815, BK815_RS11455, BK815_RS10825, BK815_RS07470, BK815_RS11445, BK815_RS06630, BK815_RS00180, BK815_RS00300, BK815_RS08035, BK815_RS03790, BK815_RS05505, BK815_RS13110, BK815_RS13020